One subsystem of filtered-Reactions.tbl (DriesClose/Validation-PaRMMoSaHN), a genome-scale metabolic model of an organism or community that the file does not name: 16 reactions and 4 genes.

1. ATP:pyruvate 2-O-phosphotransferase, EC 2.7.1.40
   H+ + ADP + Phosphoenolpyruvate => Pyruvate + ATP  (cytosol)
   Genes: OCPOBL_28815

2. L-Aspartate:2-oxoglutarate aminotransferase, EC 2.6.1.1
   2-Oxoglutarate + L-Aspartate <=> L-Glutamate + Oxaloacetate  (cytosol)
   Genes: OCPOBL_02380 or OCPOBL_04985

3. L-Phenylalanine:2-oxoglutarate aminotransferase, EC 2.6.1.1, 2.6.1.57, 2.6.1.27
   2-Oxoglutarate + L-Phenylalanine <=> L-Glutamate + Phenylpyruvate  (cytosol)
   Genes: OCPOBL_02380 or OCPOBL_04985

4. L-Tyrosine:2-oxoglutarate aminotransferase, EC 2.6.1.1
   2-Oxoglutarate + L-Tyrosine <=> L-Glutamate + p-hydroxyphenylpyruvate  (cytosol)
   Genes: OCPOBL_02380 or OCPOBL_04985

5. L-Cysteine:2-oxoglutarate aminotransferase, EC 2.6.1.1
   2-Oxoglutarate + L-Cysteine <=> L-Glutamate + Mercaptopyruvate  (cytosol)
   Genes: OCPOBL_02380 or OCPOBL_04985

6. L-Cysteate:2-oxoglutarate aminotransferase, EC 2.6.1.1
   2-Oxoglutarate + L-Cysteate <=> L-Glutamate + 3-Sulfopyruvate  (cytosol)
   Genes: OCPOBL_02380 or OCPOBL_04985

7. 3-Sulfino-L-alanine:2-oxoglutarate aminotransferase, EC 2.6.1.1
   2-Oxoglutarate + 3-Sulfinoalanine <=> L-Glutamate + 3-Sulfinopyruvate  (cytosol)
   Genes: OCPOBL_02380 or OCPOBL_04985

8. L-erythro-4-Hydroxyglutamate:2-oxoglutarate aminotransferase, EC 2.6.1.1
   2-Oxoglutarate + (2S,4R)-2-amino-4-hydroxypentanedioate <=> L-Glutamate + (2R)-2-hydroxy-4-oxopentanedioate  (cytosol)
   Genes: OCPOBL_02380 or OCPOBL_04985

9. alanine racemase, EC 5.1.1.10, 5.1.1.1
   L-Alanine <=> D-Alanine  (cytosol)
   Genes: OCPOBL_08440

10. GTP:pyruvate 2-O-phosphotransferase, EC 2.7.1.40
   H+ + Phosphoenolpyruvate + GDP => Pyruvate + GTP  (cytosol)
   Genes: OCPOBL_28815

11. CTP:pyruvate 2-O-phosphotransferase, EC 2.7.1.40
   H+ + Phosphoenolpyruvate + CDP => Pyruvate + CTP  (cytosol)
   Genes: OCPOBL_28815

12. UTP:pyruvate 2-O-phosphotransferase, EC 2.7.1.40
   H+ + UDP + Phosphoenolpyruvate => Pyruvate + UTP  (cytosol)
   Genes: OCPOBL_28815

13. ITP:pyruvate 2-O-phosphotransferase, EC 2.7.1.40
   H+ + Phosphoenolpyruvate + IDP => Pyruvate + ITP  (cytosol)
   Genes: OCPOBL_28815

14. dATP:pyruvate 2-O-phosphotransferase, EC 2.7.1.40
   H+ + Phosphoenolpyruvate + dADP => Pyruvate + dATP  (cytosol)
   Genes: OCPOBL_28815

15. dGTP:pyruvate 2-O-phosphotransferase, EC 2.7.1.40
   H+ + Phosphoenolpyruvate + dGDP => Pyruvate + dGTP  (cytosol)
   Genes: OCPOBL_28815

16. NTP:pyruvate O2-phosphotransferase, EC 2.7.1.40
   H+ + Phosphoenolpyruvate + NDP => Pyruvate + NTP  (cytosol)
   Genes: OCPOBL_28815

Genes: OCPOBL_28815, OCPOBL_02380, OCPOBL_04985, OCPOBL_08440

Subsystem: anaerobic energy metabolism (invertebrates, cytosol)